SRR9220541.asm1 (Gibbons-Lab/2021_microbiome_course_data): Cell Wall/Membrane/Envelope Metabolism
Organism: an organism or community that the file does not name
3 reactions and 3 genes.
The model file names no subsystems; reactions are grouped by the subsystem or pathway that their identifiers have in BiGG, VMH, KEGG or MetaCyc, so a group may be only a fragment of its pathway.

reaction | equation | compartment | EC | gene rule | PMID
MI1PP_1: Myo-inositol 1-phosphatase | H2O + 1D-myo-Inositol 1-phosphate => Myo-Inositol + Phosphate | cytosol | - | k141_304_12 | -
UAGDP_1: UDP-N-acetylglucosamine diphosphorylase | N-Acetyl-D-glucosamine 1-phosphate + UTP + H+ => Diphosphate + UDP-N-acetyl-D-glucosamine | cytosol | - | k141_20_17 | -
UAGCVT_1: UDP-N-acetylglucosamine 1-carboxyvinyltransferase | Phosphoenolpyruvate + UDP-N-acetyl-D-glucosamine => Phosphate + UDP-N-acetyl-3-O-(1-carboxyvinyl)-D-glucosamine | cytosol | - | k141_128_34 | -